Fatty acid metabolism - Clostridium botulinum F 230613
KEGG pathway cbm01212
Organism: Clostridium botulinum F 230613 (Prokaryotes > Bacteria > Clostridia > Clostridium)
Projected from a reference pathway through KEGG orthologs, so not all of it need apply to this organism.
Class: Pathway map

Fatty acid biosynthesis, elongation (module M00083, complete in this genome):
1) Acetyl-[acyl-carrier protein] + Malonyl-[acyl-carrier protein] => Acetoacetyl-[acp]. Acetyl-[acyl-carrier protein] + Malonyl-[acyl-carrier protein] <=> Acetoacetyl-[acp] + CO2 + Acyl-carrier protein (R04355, EC 2.3.1.179). Catalysed by 3-oxoacyl-[acyl-carrier-protein] synthase II: fabF (CBF_3791).
2) Acetoacetyl-[acp] => (3R)-3-Hydroxybutanoyl-[acyl-carrier protein]. (3R)-3-Hydroxybutanoyl-[acyl-carrier protein] + NADP+ <=> Acetoacetyl-[acp] + NADPH + H+ (R04533, EC 1.1.1.100). Catalysed by 3-oxoacyl-[acyl-carrier protein] reductase: fabG-1 (CBF_0550), fabG (CBF_3792).
3) (3R)-3-Hydroxybutanoyl-[acyl-carrier protein] => But-2-enoyl-[acyl-carrier protein]. (3R)-3-Hydroxybutanoyl-[acyl-carrier protein] <=> But-2-enoyl-[acyl-carrier protein] + H2O (R04428, EC 4.2.1.59). Catalysed by 3-hydroxyacyl-[acyl-carrier-protein] dehydratase: CBF_3789.
4) But-2-enoyl-[acyl-carrier protein] => Butyryl-[acp]. Butyryl-[acp] + NAD+ <=> But-2-enoyl-[acyl-carrier protein] + NADH + H+ (R04429, EC 1.3.1.9). Catalysed by enoyl-[acyl-carrier protein] reductase II: CBF_3794.
5) Butyryl-[acp] + Malonyl-[acyl-carrier protein] => 3-Oxohexanoyl-[acp]. Butyryl-[acp] + Malonyl-[acyl-carrier protein] <=> 3-Oxohexanoyl-[acp] + CO2 + Acyl-carrier protein (R04952, EC 2.3.1.179). Catalysed by 3-oxoacyl-[acyl-carrier-protein] synthase II: fabF.
6) 3-Oxohexanoyl-[acp] => (3R)-3-Hydroxyhexanoyl-[acyl-carrier protein]. (3R)-3-Hydroxyhexanoyl-[acyl-carrier protein] + NADP+ <=> 3-Oxohexanoyl-[acp] + NADPH + H+ (R04953, EC 1.1.1.100). Catalysed by 3-oxoacyl-[acyl-carrier protein] reductase: fabG-1, fabG.
7) (3R)-3-Hydroxyhexanoyl-[acyl-carrier protein] => trans-Hex-2-enoyl-[acp]. (3R)-3-Hydroxyhexanoyl-[acyl-carrier protein] <=> trans-Hex-2-enoyl-[acp] + H2O (R04954, EC 4.2.1.59). Catalysed by 3-hydroxyacyl-[acyl-carrier-protein] dehydratase: CBF_3789.
8) trans-Hex-2-enoyl-[acp] => Hexanoyl-[acp]. Hexanoyl-[acp] + NAD+ <=> trans-Hex-2-enoyl-[acp] + NADH + H+ (R04955, EC 1.3.1.9). Catalysed by enoyl-[acyl-carrier protein] reductase II: CBF_3794.
9) Hexanoyl-[acp] + Malonyl-[acyl-carrier protein] => 3-Oxooctanoyl-[acp]. Hexanoyl-[acp] + Malonyl-[acyl-carrier protein] <=> 3-Oxooctanoyl-[acp] + CO2 + Acyl-carrier protein (R04957, EC 2.3.1.179). Catalysed by 3-oxoacyl-[acyl-carrier-protein] synthase II: fabF.
10) 3-Oxooctanoyl-[acp] => (3R)-3-Hydroxyoctanoyl-[acyl-carrier protein]. (3R)-3-Hydroxyoctanoyl-[acyl-carrier protein] + NADP+ <=> 3-Oxooctanoyl-[acp] + NADPH + H+ (R04536, EC 1.1.1.100). Catalysed by 3-oxoacyl-[acyl-carrier protein] reductase: fabG-1, fabG.
11) (3R)-3-Hydroxyoctanoyl-[acyl-carrier protein] => trans-Oct-2-enoyl-[acp]. (3R)-3-Hydroxyoctanoyl-[acyl-carrier protein] <=> trans-Oct-2-enoyl-[acp] + H2O (R04537, EC 4.2.1.59). Catalysed by 3-hydroxyacyl-[acyl-carrier-protein] dehydratase: CBF_3789.
12) trans-Oct-2-enoyl-[acp] => Octanoyl-[acp]. Octanoyl-[acp] + NAD+ <=> trans-Oct-2-enoyl-[acp] + NADH + H+ (R04958, EC 1.3.1.9). Catalysed by enoyl-[acyl-carrier protein] reductase II: CBF_3794.
13) Octanoyl-[acp] + Malonyl-[acyl-carrier protein] => 3-Oxodecanoyl-[acp]. Octanoyl-[acp] + Malonyl-[acyl-carrier protein] <=> 3-Oxodecanoyl-[acp] + CO2 + Acyl-carrier protein (R04960, EC 2.3.1.179). Catalysed by 3-oxoacyl-[acyl-carrier-protein] synthase II: fabF.
14) 3-Oxodecanoyl-[acp] => (3R)-3-Hydroxydecanoyl-[acyl-carrier protein]. (3R)-3-Hydroxydecanoyl-[acyl-carrier protein] + NADP+ <=> 3-Oxodecanoyl-[acp] + NADPH (R04534, EC 1.1.1.100). Catalysed by 3-oxoacyl-[acyl-carrier protein] reductase: fabG-1, fabG.
15) (3R)-3-Hydroxydecanoyl-[acyl-carrier protein] => trans-Dec-2-enoyl-[acp]. (3R)-3-Hydroxydecanoyl-[acyl-carrier protein] <=> trans-Dec-2-enoyl-[acp] + H2O (R04535, EC 4.2.1.59). Catalysed by 3-hydroxyacyl-[acyl-carrier-protein] dehydratase: CBF_3789.
16) trans-Dec-2-enoyl-[acp] => Decanoyl-[acp]. Decanoyl-[acp] + NAD+ <=> trans-Dec-2-enoyl-[acp] + NADH + H+ (R04961, EC 1.3.1.9). Catalysed by enoyl-[acyl-carrier protein] reductase II: CBF_3794.
17) Decanoyl-[acp] + Malonyl-[acyl-carrier protein] => 3-Oxododecanoyl-[acp]. Decanoyl-[acp] + Malonyl-[acyl-carrier protein] <=> 3-Oxododecanoyl-[acp] + CO2 + Acyl-carrier protein (R04963, EC 2.3.1.179). Catalysed by 3-oxoacyl-[acyl-carrier-protein] synthase II: fabF.
18) 3-Oxododecanoyl-[acp] => (3R)-3-Hydroxydodecanoyl-[acyl-carrier protein]. (3R)-3-Hydroxydodecanoyl-[acyl-carrier protein] + NADP+ <=> 3-Oxododecanoyl-[acp] + NADPH + H+ (R04964, EC 1.1.1.100). Catalysed by 3-oxoacyl-[acyl-carrier protein] reductase: fabG-1, fabG.
19) (3R)-3-Hydroxydodecanoyl-[acyl-carrier protein] => trans-Dodec-2-enoyl-[acp]. (3R)-3-Hydroxydodecanoyl-[acyl-carrier protein] <=> trans-Dodec-2-enoyl-[acp] + H2O (R04965, EC 4.2.1.59). Catalysed by 3-hydroxyacyl-[acyl-carrier-protein] dehydratase: CBF_3789.
20) trans-Dodec-2-enoyl-[acp] => Dodecanoyl-[acyl-carrier protein]. Dodecanoyl-[acyl-carrier protein] + NAD+ <=> trans-Dodec-2-enoyl-[acp] + NADH + H+ (R04724, EC 1.3.1.9). Catalysed by enoyl-[acyl-carrier protein] reductase II: CBF_3794.
21) Dodecanoyl-[acyl-carrier protein] + Malonyl-[acyl-carrier protein] => 3-Oxotetradecanoyl-[acp]. Dodecanoyl-[acyl-carrier protein] + Malonyl-[acyl-carrier protein] <=> 3-Oxotetradecanoyl-[acp] + CO2 + Acyl-carrier protein (R04726, EC 2.3.1.179). Catalysed by 3-oxoacyl-[acyl-carrier-protein] synthase II: fabF.
22) 3-Oxotetradecanoyl-[acp] => (3R)-3-Hydroxytetradecanoyl-[acyl-carrier protein]. (3R)-3-Hydroxytetradecanoyl-[acyl-carrier protein] + NADP+ <=> 3-Oxotetradecanoyl-[acp] + NADPH + H+ (R04566, EC 1.1.1.100). Catalysed by 3-oxoacyl-[acyl-carrier protein] reductase: fabG-1, fabG.
23) (3R)-3-Hydroxytetradecanoyl-[acyl-carrier protein] => trans-Tetradec-2-enoyl-[acp]. (3R)-3-Hydroxytetradecanoyl-[acyl-carrier protein] <=> trans-Tetradec-2-enoyl-[acp] + H2O (R04568, EC 4.2.1.59). Catalysed by 3-hydroxyacyl-[acyl-carrier-protein] dehydratase: CBF_3789.
24) trans-Tetradec-2-enoyl-[acp] => Tetradecanoyl-[acp]. Tetradecanoyl-[acp] + NAD+ <=> trans-Tetradec-2-enoyl-[acp] + NADH + H+ (R04966, EC 1.3.1.9). Catalysed by enoyl-[acyl-carrier protein] reductase II: CBF_3794.
25) Tetradecanoyl-[acp] + Malonyl-[acyl-carrier protein] => 3-Oxohexadecanoyl-[acp]. Tetradecanoyl-[acp] + Malonyl-[acyl-carrier protein] <=> 3-Oxohexadecanoyl-[acp] + CO2 + Acyl-carrier protein (R04968, EC 2.3.1.179). Catalysed by 3-oxoacyl-[acyl-carrier-protein] synthase II: fabF.
26) 3-Oxohexadecanoyl-[acp] => (3R)-3-Hydroxypalmitoyl-[acyl-carrier protein]. (3R)-3-Hydroxypalmitoyl-[acyl-carrier protein] + NADP+ <=> 3-Oxohexadecanoyl-[acp] + NADPH + H+ (R04543, EC 1.1.1.100). Catalysed by 3-oxoacyl-[acyl-carrier protein] reductase: fabG-1, fabG.
27) (3R)-3-Hydroxypalmitoyl-[acyl-carrier protein] => trans-Hexadec-2-enoyl-[acp]. (3R)-3-Hydroxypalmitoyl-[acyl-carrier protein] <=> trans-Hexadec-2-enoyl-[acp] + H2O (R04544, EC 4.2.1.59). Catalysed by 3-hydroxyacyl-[acyl-carrier-protein] dehydratase: CBF_3789.
28) trans-Hexadec-2-enoyl-[acp] => Hexadecanoyl-[acp]. Hexadecanoyl-[acp] + NAD+ <=> trans-Hexadec-2-enoyl-[acp] + NADH + H+ (R04969, EC 1.3.1.9). Catalysed by enoyl-[acyl-carrier protein] reductase II: CBF_3794.

Fatty acid biosynthesis, initiation (module M00082, partly present):
1) Acetyl-CoA => Malonyl-CoA. ATP + Acetyl-CoA + HCO3- <=> ADP + Orthophosphate + Malonyl-CoA (R00742, EC 6.4.1.2). Catalysed by acetyl-CoA carboxylase carboxyl transferase subunit alpha: accA (CBF_3785); acetyl-CoA carboxylase carboxyl transferase subunit beta: accD (CBF_3786); acetyl-CoA carboxylase biotin carboxyl carrier protein: accB (CBF_3790).
2) Malonyl-CoA => Malonyl-[acyl-carrier protein]. Malonyl-CoA + Acyl-carrier protein <=> CoA + Malonyl-[acyl-carrier protein] (R01626, EC 2.3.1.39). Catalysed by [acyl-carrier-protein] S-malonyltransferase: fabD (CBF_3793).
3) From the substrate of step 1: Acetyl-CoA => Acetyl-[acyl-carrier protein]. Reaction R01624. No gene is listed for this step.
4) Acetyl-[acyl-carrier protein] + Malonyl-[acyl-carrier protein] => Acetoacetyl-[acp]. Reaction R04355 (fabF), as in step 1 of module M00083.
  Alternative to steps 3-4: Acetyl-CoA + Malonyl-[acyl-carrier protein] => Acetoacetyl-[acp]. Acetyl-CoA + Malonyl-[acyl-carrier protein] <=> Acetoacetyl-[acp] + CoA + CO2 (R10707, EC 2.3.1.180). Catalysed by 3-oxoacyl-[acyl-carrier-protein] synthase III: CBF_0777, fabH (CBF_3796).

Further reactions:
  Hexanoyl-CoA => trans-Hex-2-enoyl-CoA. Hexanoyl-CoA + FAD <=> trans-Hex-2-enoyl-CoA + FADH2 (R04751, EC 1.3.8.1). Catalysed by butyryl-CoA dehydrogenase: bcd (CBF_3330).
  3-Oxohexanoyl-CoA <=> Butanoyl-CoA + Acetyl-CoA. Acetyl-CoA + Butanoyl-CoA <=> CoA + 3-Oxohexanoyl-CoA (R01177, EC 2.3.1.9). Catalysed by acetyl-CoA C-acetyltransferase: CBF_3331.
  Butanoyl-CoA <=> Crotonoyl-CoA. Butanoyl-CoA + FAD <=> FADH2 + Crotonoyl-CoA (R01175, EC 1.3.8.1). Catalysed by butyryl-CoA dehydrogenase: bcd.
  Acetoacetyl-CoA <=> Acetyl-CoA. 2 Acetyl-CoA <=> CoA + Acetoacetyl-CoA (R00238, EC 2.3.1.9). Catalysed by acetyl-CoA C-acetyltransferase: CBF_3331.
  Hexadecanoyl-[acp] => 3-Oxostearoyl-[acp]. Hexadecanoyl-[acp] + Malonyl-[acyl-carrier protein] <=> 3-Oxostearoyl-[acp] + Acyl-carrier protein + CO2 (R07762, EC 2.3.1.179). Catalysed by 3-oxoacyl-[acyl-carrier-protein] synthase II: fabF.
  3-Oxostearoyl-[acp] => (3R)-3-Hydroxyoctadecanoyl-[acyl-carrier protein]. 3-Oxostearoyl-[acp] + NADPH + H+ <=> (3R)-3-Hydroxyoctadecanoyl-[acyl-carrier protein] + NADP+ (R07763, EC 1.1.1.100). Catalysed by 3-oxoacyl-[acyl-carrier protein] reductase: fabG-1, fabG.
  (3R)-3-Hydroxyoctadecanoyl-[acyl-carrier protein] => (2E)-Octadecenoyl-[acp]. (3R)-3-Hydroxyoctadecanoyl-[acyl-carrier protein] <=> (2E)-Octadecenoyl-[acp] + H2O (R07764, EC 2.3.1.-, 4.2.1.-). Catalysed by 3-hydroxyacyl-[acyl-carrier-protein] dehydratase: CBF_3789.
  (2E)-Octadecenoyl-[acp] => Octadecanoyl-[acyl-carrier protein]. (2E)-Octadecenoyl-[acp] + NADH + H+ <=> Octadecanoyl-[acyl-carrier protein] + NAD+ (R07765, EC 1.3.1.9). Catalysed by enoyl-[acyl-carrier protein] reductase II: CBF_3794.

Modules complete in this genome:
  Fatty acid biosynthesis, elongation (M00083)
